One subsystem of Generated by homology with MetaCyc database (JunGeng/Microbiota-D3), a genome-scale metabolic model of Bilophila wadsworthia ATCC 49260: 4 reactions and 8 genes.

reaction | equation | compartment | EC | gene rule | PMID
fumarase;fumarate hydratase;fumarase C;fumarase A;fumarase B | (S)-malate <=> fumarate + H2O | system | 4.2.1.2 | WP_005026124.1 or WP_029434958.1 | -
citrate hydro-lyase;citrate dehydratase;citrate hydro-lyase (cis-aconitate-forming);aconitase;aconitate hydratase;Cytoplasmic aconitate hydratase | citrate <=> cis-aconitate + H2O | system | - | WP_029436321.1 | -
D-threo-isocitrate hydro-lyase (cis-aconitate-forming);aconitate hydratase;aconitase | cis-aconitate + H2O <=> D-threo-isocitrate | system | - | WP_029436321.1 | -
succinyl-CoA synthetase (ADP-forming);succinate-CoA ligase;Succinyl-CoA ligase;succinyl-CoA ligase | ATP + CoA + succinate <=> ADP + phosphate + succinyl-CoA | system | 6.2.1.5 | WCP94_RS12330 [WP_005026327.1] or WP_005028461.1 or WP_005028462.1 or WP_029434416.1 or WP_029434818.1 | -

Subsystem: TCA cycle III (animals)